One subsystem of phaeogem Ectocarpus sp3 FEMALE, a genome-scale metabolic model of Ectocarpus: 7 reactions and 17 genes.

- L-aspartate 4-semialdehyde + phosphate + NADP+ ⇌ L-aspartyl-4-phosphate + NADPH + H+ in the cytosol. L-Aspartate-4-semialdehyde:NADP+ oxidoreductase (phosphorylating), encoded by Ecto_sp3_F_contig12241_1804_1.
- L-aspartate + ATP → L-aspartyl-4-phosphate + ADP in the cytosol. ATP:L-aspartate 4-phosphotransferase, encoded by (Ecto_sp3_F_contig18694_5394_1) or (Ecto_sp3_F_contig788_16036_1) or (Ecto_sp3_F_contig9696_17774_1) or (Ecto_sp3_F_contig4457_11559_1) or (Ecto_sp3_F_contig18694_5394_1 and Ecto_sp3_F_contig4457_11559_1) or (Ecto_sp3_F_contig18694_5394_1 and Ecto_sp3_F_contig12656_2100_1 and Ecto_sp3_F_contig4457_11559_1).
- L,L-diaminopimelate ⇌ meso-diaminopimelate in the cytosol. LL-2,6-Diaminoheptanedioate 2-epimerase, encoded by Ecto_sp3_F_contig9313_17442_1.
- meso-diaminopimelate + H+ → L-lysine + CO2 in the cytosol. meso-2,6-Diaminoheptanedioate carboxy-lyase, encoded by (Ecto_sp3_F_contig8570_16755_1 and Ecto_sp3_F_contig10857_774_1) or (Ecto_sp3_F_contig3147_9164_1) or (Ecto_sp3_F_contig8570_16755_1) or (Ecto_sp3_F_contig10857_774_1).
- pyruvate + L-aspartate 4-semialdehyde → (2S,4S)-4-hydroxy-2,3,4,5-tetrahydrodipicolinate + H2O + H+ in the cytosol. L-Aspartate-4-semialdehyde hydro-lyase (adding pyruvate and, encoded by (Ecto_sp3_F_contig8772_16945_1) or (Ecto_sp3_F_contig3577_10027_1) or (Ecto_sp3_F_contig2257_6814_1) or (Ecto_sp3_F_contig3514_9924_1) or (Ecto_sp3_F_contig2257_6814_1 and Ecto_sp3_F_contig3577_10027_1).
- (2S,4S)-4-hydroxy-2,3,4,5-tetrahydrodipicolinate + NAD(P)H + H+ → (S)-2,3,4,5-tetrahydrodipicolinate + NAD(P)+ + H2O in the cytosol. RXN-14014, encoded by Ecto_sp3_F_contig22102_6677_1.
- L,L-diaminopimelate + 2-oxoglutarate ⇌ (S)-2,3,4,5-tetrahydrodipicolinate + L-glutamate + H2O + H+ in the cytosol. LL-2,6-diaminoheptanedioate:2-oxoglutarate aminotransferase, encoded by (Ecto_sp3_F_contig9618_17704_1 and Ecto_sp3_F_contig6395_14445_1) or (Ecto_sp3_F_contig9618_17704_1) or (Ecto_sp3_F_contig6395_14445_1).

Subsystem: L-lysine biosynthesis VI